Biosynthesis of secondary metabolites - Exiguobacterium profundum (part 2 of 2)
KEGG pathway epf01110
Organism: Exiguobacterium profundum (Prokaryotes > Bacteria > Bacilli > Exiguobacterium)
Projected from a reference pathway through KEGG orthologs, so not all of it need apply to this organism.

Further reactions:
Acetaldehyde <=> Acetate. Acetaldehyde + NAD+ + H2O <=> Acetate + NADH + H+ (R00710, EC 1.2.1.3). Catalysed by aldehyde dehydrogenase (NAD+): OE059_12015.
Acetate <=> Acetyl-CoA. ATP + Acetate + CoA <=> AMP + Diphosphate + Acetyl-CoA (R00235, EC 6.2.1.1). Catalysed by acetyl-CoA synthetase: acsA (OE059_05385).
Propanoyl-CoA + Acetyl-CoA <=> 2-Methylacetoacetyl-CoA. Propanoyl-CoA + Acetyl-CoA <=> CoA + 2-Methylacetoacetyl-CoA (R00927, EC 2.3.1.16). Catalysed by acetyl-CoA acyltransferase: OE059_04540.
cis-beta-D-Glucosyl-2-hydroxycinnamate <=> cis-2-Hydroxycinnamate. cis-beta-D-Glucosyl-2-hydroxycinnamate + H2O <=> cis-2-Hydroxycinnamate + D-Glucose (R04998, EC 3.2.1.21). Catalysed by beta-glucosidase: OE059_14785; beta-glucosidase: OE059_12890.
Acetaldehyde <=> Acetate. Acetaldehyde + NADP+ + H2O <=> Acetate + NADPH + H+ (R00711, EC 1.2.1.-). Catalysed by aldehyde dehydrogenase: OE059_11640.
Malonyl-CoA <=> Dodecanoyl-[acyl-carrier protein]. Malonyl-CoA + Acetyl-CoA <=> Dodecanoyl-[acyl-carrier protein] (R11671). Catalysed by 3-oxoacyl-[acyl-carrier protein] reductase: OE059_02315, OE059_05460, OE059_06690, OE059_07095, fabG (OE059_09205); enoyl-[acyl-carrier protein] reductase I: fabI (OE059_09850); [acyl-carrier-protein] S-malonyltransferase: fabD.
L-Aspartate <=> Oxaloacetate. L-Aspartate + 2-Oxoglutarate <=> Oxaloacetate + L-Glutamate (R00355, EC 2.6.1.1). Catalysed by aspartate aminotransferase: OE059_08525.
Oxaloacetate <=> Phosphoenolpyruvate. ATP + Oxaloacetate <=> ADP + Phosphoenolpyruvate + CO2 (R00341, EC 4.1.1.49). Catalysed by phosphoenolpyruvate carboxykinase (ATP): pckA (OE059_05155).
Phosphoenolpyruvate + Glycerone <=> Pyruvate + Glycerone phosphate (R01012, EC 2.7.1.121). Catalysed by phosphoenolpyruvate---glycerone phosphotransferase subunit DhaK: dhaK (OE059_05290).
sn-Glycerol 1-phosphate <=> Heptaprenylglyceryl phosphate. sn-Glycerol 1-phosphate + all-trans-Heptaprenyl diphosphate <=> Heptaprenylglyceryl phosphate + Diphosphate (R12699, EC 2.5.1.-). Catalysed by heptaprenylglyceryl phosphate synthase: OE059_12565.
Heptaprenylglycerol <=> Diacetylheptaprenylglycerol. Heptaprenylglycerol + 2 Acetyl-CoA <=> Diacetylheptaprenylglycerol + 2 CoA (R12701, EC 2.3.1.-). Catalysed by heptaprenylglycerol acetyltransferase: OE059_04285.
Pyruvate <=> Phosphoenolpyruvate. ATP + Pyruvate <=> ADP + Phosphoenolpyruvate (R00200, EC 2.7.1.40). Catalysed by pyruvate kinase: pyk (OE059_05520).
Pyruvate <=> Acetyl-CoA. Pyruvate + CoA + NAD+ <=> Acetyl-CoA + CO2 + NADH + H+ (R00209, EC 1.2.1.104). Catalysed by pyruvate dehydrogenase E1 component subunit alpha: pdhA (OE059_09710); pyruvate dehydrogenase E1 component subunit beta: OE059_09705; dihydrolipoyl dehydrogenase: lpdA; pyruvate dehydrogenase E2 component (dihydrolipoyllysine-residue acetyltransferase): OE059_09700.
L-Tyrosine <=> 3-(4-Hydroxyphenyl)pyruvate. L-Tyrosine + 2-Oxoglutarate <=> 3-(4-Hydroxyphenyl)pyruvate + L-Glutamate (R00734, EC 2.6.1.1, 2.6.1.9). Catalysed by aspartate aminotransferase: OE059_08525; histidinol-phosphate aminotransferase: OE059_08320, OE059_08360.
Dimethylallyl diphosphate <=> tRNA containing 6-isopentenyladenosine. Dimethylallyl diphosphate + tRNA adenine <=> Diphosphate + tRNA containing 6-isopentenyladenosine (R01122, EC 2.5.1.75). Catalysed by tRNA dimethylallyltransferase: miaA (OE059_08140).
Dimethylallyl diphosphate <=> 1-Hydroxy-2-methyl-2-butenyl 4-diphosphate. Dimethylallyl diphosphate + 2 Oxidized ferredoxin + H2O <=> 1-Hydroxy-2-methyl-2-butenyl 4-diphosphate + 2 Reduced ferredoxin + 2 H+ (R08210, EC 1.17.7.4). Catalysed by 4-hydroxy-3-methylbut-2-en-1-yl diphosphate reductase: OE059_05930.
Menaquinone <=> Menaquinol. Menaquinone + H+ + NADH <=> Menaquinol + NAD+ (R02964, EC 1.6.5.2). Catalysed by NAD(P)H dehydrogenase (quinone): OE059_02505.
Phylloquinol <=> Phylloquinone. Phylloquinone + NADH + H+ <=> Phylloquinol + NAD+ (R03816, EC 1.6.5.2). Catalysed by NAD(P)H dehydrogenase (quinone): OE059_02505.
L-Valine <=> 3-Methyl-2-oxobutanoic acid. L-Valine + H2O + NAD+ <=> 3-Methyl-2-oxobutanoic acid + Ammonia + NADH + H+ (R01434, EC 1.4.1.9). Catalysed by leucine dehydrogenase: OE059_06320.
L-Isoleucine <=> (S)-3-Methyl-2-oxopentanoic acid. L-Isoleucine + NAD+ + H2O <=> (S)-3-Methyl-2-oxopentanoic acid + Ammonia + NADH + H+ (R02196, EC 1.4.1.9). Catalysed by leucine dehydrogenase: OE059_06320.
2-Oxoglutarate <=> Succinyl-CoA. 2-Oxoglutarate + CoA + NAD+ <=> Succinyl-CoA + CO2 + NADH + H+ (R08549, EC 1.2.1.105). Catalysed by 2-oxoglutarate dehydrogenase E1 component: OE059_10885; dihydrolipoyl dehydrogenase: lpdA; 2-oxoglutarate dehydrogenase E2 component (dihydrolipoamide succinyltransferase): odhB (OE059_10880).
L-Glutamate <=> 2-Oxoglutarate. 2 L-Glutamate + NADP+ <=> L-Glutamine + 2-Oxoglutarate + NADPH + H+ (R00114, EC 1.4.1.13). Catalysed by glutamate synthase (NADPH) large chain: gltB (OE059_08045); glutamate synthase (NADPH) small chain: OE059_08040.
Uroporphyrinogen I <=> Coproporphyrinogen I. Uroporphyrinogen I <=> Coproporphyrinogen I + 4 CO2 (R04972, EC 4.1.1.37). Catalysed by uroporphyrinogen decarboxylase: hemE.
Coproporphyrinogen III <=> Coproporphyrin III. Coproporphyrinogen III + 3 Oxygen <=> Coproporphyrin III + 3 Hydrogen peroxide (R04178, EC 1.3.3.15). Catalysed by protoporphyrinogen/coproporphyrinogen III oxidase: hemG.
Heme <=> Heme O. Heme + H2O + trans,trans-Farnesyl diphosphate <=> Heme O + Diphosphate (R07411, EC 2.5.1.141). Catalysed by heme o synthase: cyoE (OE059_09595).
Heme O <=> Heme A. Heme O + H2O + 2 Acceptor <=> Heme A + 2 Reduced acceptor (R07412, EC 1.17.99.9). Catalysed by heme a synthase: OE059_09600.
Heme <=> 5-Oxo-delta-bilirubin. Heme + 5 Reduced acceptor + 4 Oxygen <=> 5-Oxo-delta-bilirubin + Fe2+ + Formaldehyde + 5 Acceptor + 4 H2O (R10468, EC 1.14.99.48). Catalysed by heme oxygenase (staphylobilin-producing): OE059_14400.
3-Phospho-D-glycerate <=> 3-Phospho-D-glyceroyl phosphate. ATP + 3-Phospho-D-glycerate <=> ADP + 3-Phospho-D-glyceroyl phosphate (R01512, EC 2.7.2.3). Catalysed by phosphoglycerate kinase: OE059_04365.
3-Phospho-D-glycerate <=> 3-Phosphonooxypyruvate. 3-Phospho-D-glycerate + NAD+ <=> 3-Phosphonooxypyruvate + NADH + H+ (R01513, EC 1.1.1.95). Catalysed by D-3-phosphoglycerate dehydrogenase / 2-oxoglutarate reductase: OE059_05745.
L-Serine <=> Pyruvate. L-Serine <=> Pyruvate + Ammonia (R00220, EC 4.3.1.17). Catalysed by L-serine dehydratase: sdaAA (OE059_09230), sdaAB (OE059_09235).
O-Phospho-L-serine <=> 3-Phosphonooxypyruvate. O-Phospho-L-serine + 2-Oxoglutarate <=> 3-Phosphonooxypyruvate + L-Glutamate (R04173, EC 2.6.1.52). Catalysed by phosphoserine aminotransferase: serC (OE059_05740).
L-Cystathionine <=> L-Cysteine. L-Cystathionine + H2O <=> L-Cysteine + Ammonia + 2-Oxobutanoate (R01001, EC 4.4.1.1). Catalysed by cystathionine gamma-lyase / homocysteine desulfhydrase: OE059_05815.
L-Cystathionine <=> L-Homocysteine. L-Cystathionine + H2O <=> L-Homocysteine + Ammonia + Pyruvate (R01286, EC 4.4.1.13). Catalysed by cysteine-S-conjugate beta-lyase: OE059_07465.
2-Oxo-5-methylthiopentanoic acid <=> Homomethionine. 2-Oxo-5-methylthiopentanoic acid + L-Amino acid <=> Homomethionine + 2-Oxo acid (R08622, EC 2.6.1.-). Catalysed by branched-chain amino acid aminotransferase: OE059_12435.
D-Glycerate <=> 2-Phospho-D-glycerate. D-Glycerate + ATP <=> 2-Phospho-D-glycerate + ADP (R08572, EC 2.7.1.165). Catalysed by glycerate 2-kinase: OE059_02345.
2-Phospho-D-glycerate <=> Phosphoenolpyruvate. 2-Phospho-D-glycerate <=> Phosphoenolpyruvate + H2O (R00658, EC 4.2.1.11). Catalysed by enolase 1/2/3: eno (OE059_04380).
2-Phospho-D-glycerate <=> 3-Phospho-D-glycerate (R01518, EC 5.4.2.11, 5.4.2.12). Catalysed by 2,3-bisphosphoglycerate-dependent phosphoglycerate mutase: OE059_06760, OE059_14715; 2,3-bisphosphoglycerate-independent phosphoglycerate mutase: gpmI (OE059_04375).
Ammonia <=> Carbamoyl phosphate. ATP + Ammonia + HCO3- <=> ADP + Carbamoyl phosphate + H2O (R00150, EC 2.7.2.2). Catalysed by carbamate kinase: arcC (OE059_01460).
Ammonia <=> L-Glutamine. L-Glutamine + H2O <=> L-Glutamate + Ammonia (R00256, EC 3.5.1.2, 6.3.5.5). Catalysed by glutaminase: glsA (OE059_12505); carbamoyl-phosphate synthase large subunit: carB; carbamoyl-phosphate synthase small subunit: OE059_09365; phosphoribosylformylglycinamidine synthase subunit PurQ / glutaminase: purQ (OE059_12625).
L-Proline <=> (S)-1-Pyrroline-5-carboxylate. L-Proline + NAD+ <=> (S)-1-Pyrroline-5-carboxylate + NADH + H+ (R01248, EC 1.5.1.2). Catalysed by pyrroline-5-carboxylate reductase: OE059_12280.
L-Proline <=> (S)-1-Pyrroline-5-carboxylate. L-Proline + NADP+ <=> (S)-1-Pyrroline-5-carboxylate + NADPH + H+ (R01251, EC 1.5.1.2). Catalysed by pyrroline-5-carboxylate reductase: OE059_12280.
L-Proline <=> (S)-1-Pyrroline-5-carboxylate. L-Proline + Quinone <=> (S)-1-Pyrroline-5-carboxylate + Hydroquinone (R01253, EC 1.5.5.2). Catalysed by proline dehydrogenase: OE059_04525.
ATP + Glycerol <=> ADP + sn-Glycerol 3-phosphate (R00847, EC 2.7.1.30). Catalysed by glycerol kinase: glpK (OE059_04240).
Links Glycerol and Glycerone. Glycerol + NAD+ <=> Glycerone + NADH + H+ (R01034, EC 1.1.1.6). Catalysed by glycerol dehydrogenase: OE059_14375.
Links D-Glyceraldehyde and D-Glycerate. D-Glyceraldehyde + NAD+ + H2O <=> D-Glycerate + NADH + H+ (R01752, EC 1.2.1.3). Catalysed by aldehyde dehydrogenase (NAD+): OE059_12015.
CDP-diacylglycerol <=> Phosphatidylserine. CDP-diacylglycerol + L-Serine <=> CMP + Phosphatidylserine (R01800, EC 2.7.8.8). Catalysed by CDP-diacylglycerol---serine O-phosphatidyltransferase: pssA (OE059_11100).
Phosphatidylserine <=> Phosphatidylethanolamine. Phosphatidylserine <=> Phosphatidylethanolamine + CO2 (R02055, EC 4.1.1.65). Catalysed by phosphatidylserine decarboxylase: OE059_11010.
Phosphatidate <=> CDP-diacylglycerol. CTP + Phosphatidate <=> Diphosphate + CDP-diacylglycerol (R01799, EC 2.7.7.41). Catalysed by phosphatidate cytidylyltransferase: OE059_08895.
Phosphatidate <=> 1-Acyl-sn-glycerol 3-phosphate. Phosphatidate + CoA <=> 1-Acyl-sn-glycerol 3-phosphate + Acyl-CoA (R02241, EC 2.3.1.51). Catalysed by 1-acyl-sn-glycerol-3-phosphate acyltransferase: OE059_08700, OE059_11890.
1,2-Diacyl-sn-glycerol <=> Phosphatidate. ATP + 1,2-Diacyl-sn-glycerol <=> ADP + Phosphatidate (R02240, EC 2.7.1.107). Catalysed by diacylglycerol kinase (ATP): OE059_03660.
ADP <=> ATP. ATP + NDP <=> ADP + Nucleoside triphosphate (R00331, EC 2.7.4.6). Catalysed by nucleoside-diphosphate kinase: ndk (OE059_08650).
L-Ornithine <=> L-Glutamate 5-semialdehyde. L-Ornithine + 2-Oxoglutarate <=> L-Glutamate 5-semialdehyde + L-Glutamate (R00667, EC 2.6.1.13). Catalysed by ornithine--oxo-acid transaminase: OE059_12375.
S-Adenosylmethioninamine + Putrescine <=> Spermidine. S-Adenosylmethioninamine + Putrescine <=> 5'-Methylthioadenosine + Spermidine (R01920, EC 2.5.1.16). Catalysed by spermidine synthase: speE (OE059_01920).
sn-Glycerol 3-phosphate <=> Glycerone phosphate. sn-Glycerol 3-phosphate + NAD+ <=> Glycerone phosphate + NADH + H+ (R00842, EC 1.1.1.94). Catalysed by glycerol-3-phosphate dehydrogenase (NAD(P)+): OE059_08685.
sn-Glycerol 3-phosphate <=> Glycerone phosphate. sn-Glycerol 3-phosphate + NADP+ <=> Glycerone phosphate + NADPH + H+ (R00844, EC 1.1.1.94). Catalysed by glycerol-3-phosphate dehydrogenase (NAD(P)+): OE059_08685.
sn-Glycerol 3-phosphate <=> Glycerone phosphate. sn-Glycerol 3-phosphate + FAD <=> Glycerone phosphate + FADH2 (R00848, EC 1.1.5.3). Catalysed by glycerol-3-phosphate dehydrogenase: OE059_02085.
sn-Glycerol 3-phosphate <=> 1-Acyl-sn-glycerol 3-phosphate. Acyl phosphate + sn-Glycerol 3-phosphate <=> 1-Acyl-sn-glycerol 3-phosphate + Orthophosphate (R12241, EC 2.3.1.275). Catalysed by acyl phosphate:glycerol-3-phosphate acyltransferase: OE059_01530, plsY (OE059_06910).
D-Ribulose 5-phosphate <=> D-Xylulose 5-phosphate (R01529, EC 5.1.3.1). Catalysed by ribulose-phosphate 3-epimerase: rpe (OE059_09265).
2-Polyprenyl-6-methoxy-1,4-benzoquinone <=> 2-Polyprenyl-3-methyl-6-methoxy-1,4-benzoquinone. 2-Polyprenyl-6-methoxy-1,4-benzoquinone + S-Adenosyl-L-methionine <=> 2-Polyprenyl-3-methyl-6-methoxy-1,4-benzoquinone + S-Adenosyl-L-homocysteine (R08774). Catalysed by demethylmenaquinone methyltransferase / 2-methoxy-6-polyprenyl-1,4-benzoquinol methylase: OE059_08660.
D-Fructose 6-phosphate <=> D-Fructose 1,6-bisphosphate. ATP + D-Fructose 6-phosphate <=> ADP + D-Fructose 1,6-bisphosphate (R00756, EC 2.7.1.11). Catalysed by 6-phosphofructokinase 1: pfkA (OE059_05515).
D-Glyceraldehyde 3-phosphate <=> Glycerone phosphate (R01015, EC 5.3.1.1). Catalysed by triosephosphate isomerase (TIM): tpiA (OE059_04370).
D-Glyceraldehyde 3-phosphate <=> 3-Phospho-D-glyceroyl phosphate. D-Glyceraldehyde 3-phosphate + Orthophosphate + NAD+ <=> 3-Phospho-D-glyceroyl phosphate + NADH + H+ (R01061, EC 1.2.1.12, 1.2.1.59). Catalysed by glyceraldehyde 3-phosphate dehydrogenase (phosphorylating): gap (OE059_04360); glyceraldehyde-3-phosphate dehydrogenase (NAD(P)+) (phosphorylating): OE059_05575.
D-Glyceraldehyde 3-phosphate <=> 3-Phospho-D-glyceroyl phosphate. D-Glyceraldehyde 3-phosphate + Orthophosphate + NADP+ <=> 3-Phospho-D-glyceroyl phosphate + NADPH + H+ (R01063, EC 1.2.1.59). Catalysed by glyceraldehyde-3-phosphate dehydrogenase (NAD(P)+) (phosphorylating): OE059_05575.
D-Glyceraldehyde 3-phosphate + D-Fructose 6-phosphate <=> D-Erythrose 4-phosphate + D-Xylulose 5-phosphate. D-Fructose 6-phosphate + D-Glyceraldehyde 3-phosphate <=> D-Erythrose 4-phosphate + D-Xylulose 5-phosphate (R01067, EC 2.2.1.1). Catalysed by transketolase: tkt (OE059_06820).
D-Glyceraldehyde 3-phosphate + Sedoheptulose 7-phosphate <=> D-Xylulose 5-phosphate + D-Ribose 5-phosphate. Sedoheptulose 7-phosphate + D-Glyceraldehyde 3-phosphate <=> D-Ribose 5-phosphate + D-Xylulose 5-phosphate (R01641, EC 2.2.1.1). Catalysed by transketolase: tkt.
D-Ribose 5-phosphate <=> 5-Phospho-alpha-D-ribose 1-diphosphate. ATP + D-Ribose 5-phosphate <=> AMP + 5-Phospho-alpha-D-ribose 1-diphosphate (R01049, EC 2.7.6.1). Catalysed by ribose-phosphate pyrophosphokinase: OE059_00340.
D-Ribose 5-phosphate <=> D-Ribulose 5-phosphate (R01056, EC 5.3.1.6). Catalysed by ribose 5-phosphate isomerase B: rpiB (OE059_02180).
D-Glyceraldehyde 3-phosphate + Sedoheptulose 7-phosphate <=> D-Erythrose 4-phosphate + D-Fructose 6-phosphate. Sedoheptulose 7-phosphate + D-Glyceraldehyde 3-phosphate <=> D-Erythrose 4-phosphate + D-Fructose 6-phosphate (R08575, EC 2.2.1.2). Catalysed by transaldolase: fsa (OE059_02110).
D-Fructose 6-phosphate <=> D-Fructose 1,6-bisphosphate. D-Fructose 1,6-bisphosphate + H2O <=> D-Fructose 6-phosphate + Orthophosphate (R00762, EC 3.1.3.11). Catalysed by fructose-1,6-bisphosphatase II: glpX (OE059_02120), glpX (OE059_04935).
2-Oxoadipate <=> Glutaryl-CoA. 2-Oxoadipate + CoA + NAD+ <=> Glutaryl-CoA + CO2 + NADH + H+ (R01933, EC 1.2.1.-). Catalysed by dihydrolipoyl dehydrogenase: lpdA; 2-oxoglutarate dehydrogenase E2 component (dihydrolipoamide succinyltransferase): odhB.
Indole <=> L-Tryptophan. L-Serine + Indole <=> L-Tryptophan + H2O (R00674, EC 4.2.1.20). Catalysed by tryptophan synthase alpha chain: trpA; tryptophan synthase beta chain: trpB.
S-Adenosyl-L-methionine <=> S-Adenosylmethioninamine. S-Adenosyl-L-methionine + H+ <=> S-Adenosylmethioninamine + CO2 (R00178, EC 4.1.1.50). Catalysed by S-adenosylmethionine decarboxylase: speD (OE059_05580).
L-Arginine <=> Urea + L-Ornithine. L-Arginine + H2O <=> L-Ornithine + Urea (R00551, EC 3.5.3.1). Catalysed by arginase: rocF (OE059_00885).
L-Arginine <=> L-Citrulline. L-Arginine + H2O <=> L-Citrulline + Ammonia (R00552, EC 3.5.3.6). Catalysed by arginine deiminase: arcA (OE059_01445).
L-Arginine <=> Agmatine. L-Arginine <=> Agmatine + CO2 (R00566, EC 4.1.1.19). Catalysed by arginine decarboxylase: OE059_09680.
Agmatine <=> Putrescine. Agmatine + H2O <=> Putrescine + Urea (R01157, EC 3.5.3.11). Catalysed by agmatinase: speB (OE059_01925).
Isocitrate <=> Oxalosuccinate. Isocitrate + NADP+ <=> Oxalosuccinate + NADPH + H+ (R01899, EC 1.1.1.42). Catalysed by isocitrate dehydrogenase: icd (OE059_05535).
Oxalosuccinate <=> 2-Oxoglutarate. Oxalosuccinate <=> 2-Oxoglutarate + CO2 (R00268, EC 1.1.1.42). Catalysed by isocitrate dehydrogenase: icd.
(S)-Malate <=> Oxaloacetate. (S)-Malate + Quinone <=> Oxaloacetate + Hydroquinone (R00361, EC 1.1.5.4). Catalysed by malate dehydrogenase (quinone): OE059_14700.
(S)-Malate <=> Fumarate. (S)-Malate <=> Fumarate + H2O (R01082, EC 4.2.1.2). Catalysed by fumarate hydratase, class II: fumC (OE059_08105).
D-Glucose 1-phosphate <=> alpha-D-Glucose 6-phosphate (R00959, EC 5.4.2.2). Catalysed by phosphoglucomutase: OE059_11390.
alpha-D-Glucose 6-phosphate <=> beta-D-Glucose 6-phosphate (R02739, EC 5.3.1.9). Catalysed by glucose-6-phosphate isomerase: OE059_05140.
6-Phospho-D-gluconate <=> D-Ribulose 5-phosphate. 6-Phospho-D-gluconate + NADP+ <=> D-Ribulose 5-phosphate + CO2 + NADPH + H+ (R01528, EC 1.1.1.44). Catalysed by 6-phosphogluconate dehydrogenase: gnd (OE059_02655), gnd (OE059_02690).
6-Phospho-D-gluconate <=> D-Ribulose 5-phosphate. 6-Phospho-D-gluconate + NAD+ <=> D-Ribulose 5-phosphate + CO2 + NADH + H+ (R10221, EC 1.1.1.343). Catalysed by 6-phosphogluconate dehydrogenase: gnd.
alpha-D-Glucose 6-phosphate <=> beta-D-Fructose 6-phosphate (R02740, EC 5.3.1.9). Catalysed by glucose-6-phosphate isomerase: OE059_05140.
alpha-D-Glucose 6-phosphate <=> D-Fructose 6-phosphate (R13199, EC 5.3.1.9). Catalysed by glucose-6-phosphate isomerase: OE059_05140.
D-Glucose 1-phosphate <=> D-Glucose 6-phosphate (R08639, EC 5.4.2.2). Catalysed by phosphoglucomutase: OE059_11390.
D-Glucose 6-phosphate <=> D-Glucose. ATP + D-Glucose <=> ADP + D-Glucose 6-phosphate (R00299, EC 2.7.1.2). Catalysed by glucokinase: OE059_06115.
D-Gluconic acid <=> 6-Phospho-D-gluconate. ATP + D-Gluconic acid <=> ADP + 6-Phospho-D-gluconate (R01737, EC 2.7.1.12). Catalysed by gluconokinase: gntK (OE059_02645).
D-Glucose 6-phosphate <=> D-Fructose 6-phosphate (R00771, EC 5.3.1.9). Catalysed by glucose-6-phosphate isomerase: OE059_05140.
1D-myo-Inositol 3-phosphate <=> myo-Inositol. 1D-myo-Inositol 3-phosphate + H2O <=> myo-Inositol + Orthophosphate (R01187, EC 3.1.3.25). Catalysed by myo-inositol-1(or 4)-monophosphatase: OE059_09665.
Starch <=> D-Glucose 1-phosphate. Starch + Orthophosphate <=> Amylose + D-Glucose 1-phosphate (R02111, EC 2.4.1.1). Catalysed by glycogen phosphorylase: OE059_11400; pullulanase: pulA (OE059_03535), pulA (OE059_05260), pulA (OE059_13640).
Starch <=> Maltose + Dextrin. Starch <=> Dextrin + Maltose (R02112, EC 3.2.1.1, 3.2.1.133). Catalysed by alpha-amylase: amyS (OE059_01805), OE059_06030; cyclomaltodextrinase / maltogenic alpha-amylase / neopullulanase: OE059_11080.
Maltodextrin <=> Maltose. Maltodextrin + H2O <=> Maltose (R11262, EC 3.2.1.1, 3.2.1.133). Catalysed by alpha-amylase: amyS, OE059_06030; cyclomaltodextrinase / maltogenic alpha-amylase / neopullulanase: OE059_11080.
Succinate <=> Succinyl-CoA. ATP + Succinate + CoA <=> ADP + Orthophosphate + Succinyl-CoA (R00405, EC 6.2.1.5). Catalysed by succinyl-CoA synthetase alpha subunit: sucD (OE059_09115); succinyl-CoA synthetase beta subunit: sucC (OE059_09120).
Succinate <=> Fumarate. Quinone + Succinate <=> Hydroquinone + Fumarate (R02164, EC 1.3.5.1). Catalysed by succinate dehydrogenase flavoprotein subunit: sdhA (OE059_10495); succinate dehydrogenase iron-sulfur subunit: sdhB (OE059_10490); succinate dehydrogenase cytochrome b subunit: OE059_10500.
Fe-coproporphyrin III <=> Coproporphyrin III. Fe-coproporphyrin III + 2 H+ <=> Coproporphyrin III + Fe2+ (R11329, EC 4.99.1.9). Catalysed by protoporphyrin/coproporphyrin ferrochelatase: hemH.
Aminofructose 6-phosphate <=> Iminoerythrose 4-phosphate. Aminofructose 6-phosphate + D-Ribose 5-phosphate <=> Iminoerythrose 4-phosphate + Sedoheptulose 7-phosphate (R06590, EC 2.2.1.1). Catalysed by transketolase: tkt.
4,4'-Diaponeurosporene <=> 4,4'-Diaponeurosporenic acid. 4,4'-Diaponeurosporene + 3 Reduced acceptor + 3 Oxygen <=> 4,4'-Diaponeurosporenic acid + 3 Acceptor + 4 H2O (R07654). Catalysed by diapolycopene oxygenase: crtI (OE059_11120), crtI (OE059_12955).
4,4'-Diaponeurosporene <=> 4,4'-Diapolycopene. 4,4'-Diaponeurosporene + FAD <=> 4,4'-Diapolycopene + FADH2 (R09746, EC 1.3.8.2). Catalysed by 4,4'-diapophytoene desaturase: crtI.
4,4'-Diapolycopene <=> 4,4'-Diapolycopenedial. 4,4'-Diapolycopene + 4 Reduced acceptor + 4 Oxygen <=> 4,4'-Diapolycopenedial + 4 Acceptor + 6 H2O (R09671, EC 1.14.99.44). Catalysed by diapolycopene oxygenase: crtI.
AMP <=> ADP. ATP + AMP <=> 2 ADP (R00127, EC 2.7.4.3). Catalysed by adenylate kinase: OE059_00740.
IMP <=> 1-(5'-Phosphoribosyl)-5-formamido-4-imidazolecarboxamide. IMP + H2O <=> 1-(5'-Phosphoribosyl)-5-formamido-4-imidazolecarboxamide (R01127, EC 3.5.4.10). Catalysed by phosphoribosylaminoimidazolecarboxamide formyltransferase / IMP cyclohydrolase: purH (OE059_12600).
IMP <=> Xanthosine 5'-phosphate. IMP + NAD+ + H2O <=> Xanthosine 5'-phosphate + NADH + H+ (R01130, EC 1.1.1.205). Catalysed by IMP dehydrogenase: guaB (OE059_00055).
Xanthosine 5'-phosphate <=> Xanthine. Xanthosine 5'-phosphate + Diphosphate <=> Xanthine + 5-Phospho-alpha-D-ribose 1-diphosphate (R02142, EC 2.4.2.22, 2.4.2.8). Catalysed by hypoxanthine phosphoribosyltransferase: hpt (OE059_00400), hpt (OE059_06215); xanthine phosphoribosyltransferase: OE059_13950.
Xanthosine <=> Xanthine. Xanthosine + Orthophosphate <=> Xanthine + alpha-D-Ribose 1-phosphate (R02297, EC 2.4.2.1). Catalysed by purine-nucleoside phosphorylase: OE059_06610; purine-nucleoside phosphorylase: deoD (OE059_12025).
L-Asparagine <=> L-Aspartate. ATP + L-Aspartate + Ammonia <=> AMP + Diphosphate + L-Asparagine (R00483, EC 6.3.1.1). Catalysed by aspartate--ammonia ligase: asnA (OE059_12065).
L-Asparagine <=> L-Aspartate. L-Asparagine + H2O <=> L-Aspartate + Ammonia (R00485, EC 3.5.1.1). Catalysed by L-asparaginase: OE059_08720.
(S)-Lactate <=> Pyruvate. (S)-Lactate + NAD+ <=> Pyruvate + NADH + H+ (R00703, EC 1.1.1.27). Catalysed by L-lactate dehydrogenase: OE059_04885, OE059_06095.
Ethanol <=> Acetaldehyde. Ethanol + NAD+ <=> Acetaldehyde + NADH + H+ (R00754, EC 1.1.1.1). Catalysed by S-(hydroxymethyl)glutathione dehydrogenase / alcohol dehydrogenase: OE059_10795; acetaldehyde dehydrogenase / alcohol dehydrogenase: adhE (OE059_08020).
5-Phosphoribosylamine <=> 5-Phospho-alpha-D-ribose 1-diphosphate. 5-Phosphoribosylamine + Diphosphate + L-Glutamate <=> L-Glutamine + 5-Phospho-alpha-D-ribose 1-diphosphate + H2O (R01072, EC 2.4.2.14). Catalysed by amidophosphoribosyltransferase: purF (OE059_12615).
L-Leucine <=> 4-Methyl-2-oxopentanoate. L-Leucine + H2O + NAD+ <=> 4-Methyl-2-oxopentanoate + Ammonia + NADH + H+ (R01088, EC 1.4.1.9). Catalysed by leucine dehydrogenase: OE059_06320.
L-Leucine <=> 4-Methyl-2-oxopentanoate. L-Leucine + 2-Oxoglutarate <=> 4-Methyl-2-oxopentanoate + L-Glutamate (R01090, EC 2.6.1.42). Catalysed by branched-chain amino acid aminotransferase: OE059_12435.
alpha-D-Glucose <=> beta-D-Glucose (R01602, EC 5.1.3.3). Catalysed by aldose 1-epimerase: OE059_02715.
beta-D-Glucose <=> beta-D-Glucose 6-phosphate. ATP + beta-D-Glucose <=> ADP + beta-D-Glucose 6-phosphate (R01600, EC 2.7.1.2). Catalysed by glucokinase: OE059_06115.
Apo-[acyl-carrier protein] <=> Acyl-carrier protein. CoA + Apo-[acyl-carrier protein] <=> Adenosine 3',5'-bisphosphate + Acyl-carrier protein (R01625, EC 2.7.8.7). Catalysed by holo-[acyl-carrier protein] synthase: acpS (OE059_13505).
alpha-D-Glucose <=> alpha-D-Glucose 6-phosphate. ATP + alpha-D-Glucose <=> ADP + alpha-D-Glucose 6-phosphate (R01786, EC 2.7.1.2). Catalysed by glucokinase: OE059_06115.
Prunasin <=> Mandelonitrile. Prunasin + H2O <=> Mandelonitrile + D-Glucose (R02558, EC 3.2.1.21). Catalysed by beta-glucosidase: OE059_14785; beta-glucosidase: OE059_12890.
N6-Acetyl-LL-2,6-diaminoheptanedioate <=> LL-2,6-Diaminoheptanedioate. N6-Acetyl-LL-2,6-diaminoheptanedioate + H2O <=> Acetate + LL-2,6-Diaminoheptanedioate (R02733, EC 3.5.1.47). Catalysed by N-acetyldiaminopimelate deacetylase: OE059_09755.
Prunasin <=> Amygdalin. Prunasin + D-Glucose <=> Amygdalin + H2O (R02985, EC 3.2.1.21). Catalysed by beta-glucosidase: OE059_14785; beta-glucosidase: OE059_12890.
Links (S)-2-Methylbutanoyl-CoA and CoA. (S)-2-Methylbutanoyl-CoA + Enzyme N6-(dihydrolipoyl)lysine <=> CoA + [Dihydrolipoyllysine-residue (2-methylpropanoyl)transferase] S-(2-methylbutanoyl)dihydrolipoyllysine (R03174, EC 2.3.1.168). Catalysed by 2-oxoisovalerate dehydrogenase E2 component (dihydrolipoyl transacylase): OE059_06345.
5-Phosphoribosylamine <=> 5'-Phosphoribosylglycinamide. ATP + 5-Phosphoribosylamine + Glycine <=> ADP + Orthophosphate + 5'-Phosphoribosylglycinamide (R04144, EC 6.3.4.13). Catalysed by phosphoribosylamine---glycine ligase: purD (OE059_12595).
5'-Phosphoribosylglycinamide <=> 5'-Phosphoribosyl-N-formylglycinamide. 10-Formyltetrahydrofolate + 5'-Phosphoribosylglycinamide <=> Tetrahydrofolate + 5'-Phosphoribosyl-N-formylglycinamide (R04325, EC 2.1.2.2). Catalysed by phosphoribosylglycinamide formyltransferase 1: purN (OE059_12605).
5'-Phosphoribosyl-N-formylglycinamide <=> 2-(Formamido)-N1-(5'-phosphoribosyl)acetamidine. ATP + 5'-Phosphoribosyl-N-formylglycinamide + L-Glutamine + H2O <=> ADP + Orthophosphate + 2-(Formamido)-N1-(5'-phosphoribosyl)acetamidine + L-Glutamate (R04463, EC 6.3.5.3). Catalysed by phosphoribosylformylglycinamidine synthase subunit PurS: purS (OE059_12630); phosphoribosylformylglycinamidine synthase subunit PurQ / glutaminase: purQ; phosphoribosylformylglycinamidine synthase subunit PurL: purL (OE059_12620).
2-(Formamido)-N1-(5'-phosphoribosyl)acetamidine <=> Aminoimidazole ribotide. ATP + 2-(Formamido)-N1-(5'-phosphoribosyl)acetamidine <=> ADP + Orthophosphate + Aminoimidazole ribotide (R04208, EC 6.3.3.1). Catalysed by phosphoribosylformylglycinamidine cyclo-ligase: purM (OE059_12610).
Aminoimidazole ribotide <=> 5-Carboxyamino-1-(5-phospho-D-ribosyl)imidazole. ATP + Aminoimidazole ribotide + HCO3- <=> ADP + Orthophosphate + 5-Carboxyamino-1-(5-phospho-D-ribosyl)imidazole (R07404, EC 6.3.4.18). Catalysed by 5-(carboxyamino)imidazole ribonucleotide synthase: purK (OE059_12645).
5-Carboxyamino-1-(5-phospho-D-ribosyl)imidazole <=> 1-(5-Phospho-D-ribosyl)-5-amino-4-imidazolecarboxylate (R07405, EC 5.4.99.18). Catalysed by 5-(carboxyamino)imidazole ribonucleotide mutase: purE (OE059_12650).
1-(5-Phospho-D-ribosyl)-5-amino-4-imidazolecarboxylate <=> 1-(5'-Phosphoribosyl)-5-amino-4-(N-succinocarboxamide)-imidazole. ATP + 1-(5-Phospho-D-ribosyl)-5-amino-4-imidazolecarboxylate + L-Aspartate <=> ADP + Orthophosphate + 1-(5'-Phosphoribosyl)-5-amino-4-(N-succinocarboxamide)-imidazole (R04591, EC 6.3.2.6). Catalysed by phosphoribosylaminoimidazole-succinocarboxamide synthase: OE059_12635.
1-(5'-Phosphoribosyl)-5-amino-4-(N-succinocarboxamide)-imidazole <=> 1-(5'-Phosphoribosyl)-5-amino-4-imidazolecarboxamide. 1-(5'-Phosphoribosyl)-5-amino-4-(N-succinocarboxamide)-imidazole <=> Fumarate + 1-(5'-Phosphoribosyl)-5-amino-4-imidazolecarboxamide (R04559, EC 4.3.2.2). Catalysed by adenylosuccinate lyase: purB (OE059_12640).
1-(5'-Phosphoribosyl)-5-amino-4-imidazolecarboxamide <=> 1-(5'-Phosphoribosyl)-5-formamido-4-imidazolecarboxamide. 10-Formyltetrahydrofolate + 1-(5'-Phosphoribosyl)-5-amino-4-imidazolecarboxamide <=> Tetrahydrofolate + 1-(5'-Phosphoribosyl)-5-formamido-4-imidazolecarboxamide (R04560, EC 2.1.2.3). Catalysed by phosphoribosylaminoimidazolecarboxamide formyltransferase / IMP cyclohydrolase: purH.
2-Octaprenyl-6-methoxy-1,4-benzoquinone <=> 2-Octaprenyl-3-methyl-6-methoxy-1,4-benzoquinone. 2-Octaprenyl-6-methoxy-1,4-benzoquinone + S-Adenosyl-L-methionine <=> 2-Octaprenyl-3-methyl-6-methoxy-1,4-benzoquinone + S-Adenosyl-L-homocysteine (R04990). Catalysed by demethylmenaquinone methyltransferase / 2-methoxy-6-polyprenyl-1,4-benzoquinol methylase: OE059_08660.
UDP-glucose <=> D-Glucose 1-phosphate. UTP + D-Glucose 1-phosphate <=> Diphosphate + UDP-glucose (R00289, EC 2.7.7.9). Catalysed by UTP--glucose-1-phosphate uridylyltransferase: galU (OE059_04390).
D-Fructose <=> D-Fructose 6-phosphate. ATP + D-Fructose <=> ADP + D-Fructose 6-phosphate (R00760, EC 2.7.1.4). Catalysed by fructokinase: OE059_07860.
Sucrose <=> D-Fructose. Sucrose + H2O <=> D-Fructose + D-Glucose (R00801, EC 3.2.1.20, 3.2.1.26). Catalysed by alpha-glucosidase: OE059_01995, OE059_14500; beta-fructofuranosidase: OE059_07850.
(S)-3-Methyl-2-oxopentanoic acid + Enzyme N6-(lipoyl)lysine <=> [Dihydrolipoyllysine-residue (2-methylpropanoyl)transferase] S-(2-methylbutanoyl)dihydrolipoyllysine + CO2 (R04225, EC 1.2.4.4). Catalysed by 2-oxoisovalerate dehydrogenase E1 component subunit alpha: OE059_06335; 2-oxoisovalerate dehydrogenase E1 component subunit beta: OE059_06340.
Enzyme N6-(dihydrolipoyl)lysine + NAD+ <=> Enzyme N6-(lipoyl)lysine + NADH + H+ (R07618, EC 1.8.1.4). Catalysed by dihydrolipoyl dehydrogenase: lpdA.
Sinigrin-6-phosphate + H2O <=> Allyl isothiocyanate + Sulfate + D-Glucose 6-phosphate (R13792, EC 3.2.1.86). Catalysed by 6-phospho-beta-glucosidase: bglA (OE059_07605), OE059_14255.

Other genes on the map:
OE059_03540: nitric oxide synthase oxygenase [K00491; EC 1.14.14.47]
plsX (OE059_09215): phosphate acyltransferase PlsX [K03621; EC 2.3.1.274]
OE059_12125: SH3 domain-containing protein [K23989; EC 3.2.1.96]

Modules complete in this genome:
Cysteine biosynthesis, serine => cysteine (M00021)
Shikimate pathway, phosphoenolpyruvate + erythrose-4P => chorismate (M00022)
Tryptophan biosynthesis, chorismate => tryptophan (M00023)
Riboflavin biosynthesis, plants and bacteria, GTP => riboflavin/FMN/FAD (M00125)
Glyoxylate cycle (M00012)
Pantothenate biosynthesis, valine/L-aspartate => pantothenate (M00119)

Related pathways:
Glycolysis / Gluconeogenesis; Citrate cycle (TCA cycle); Pentose phosphate pathway; Ascorbate and aldarate metabolism; Ubiquinone and other terpenoid-quinone biosynthesis; Arginine biosynthesis; Purine metabolism; Alanine, aspartate and glutamate metabolism; Glycine, serine and threonine metabolism; Monobactam biosynthesis; Cysteine and methionine metabolism; Valine, leucine and isoleucine degradation; Valine, leucine and isoleucine biosynthesis; Lysine biosynthesis; Histidine metabolism; Tryptophan metabolism; Phenylalanine, tyrosine and tryptophan biosynthesis; Novobiocin biosynthesis; Cyanoamino acid metabolism; Starch and sucrose metabolism; Streptomycin biosynthesis; Polyketide sugar unit biosynthesis; Acarbose and validamycin biosynthesis; Glycerophospholipid metabolism; alpha-Linolenic acid metabolism; Glyoxylate and dicarboxylate metabolism; Butanoate metabolism; Riboflavin metabolism; Pantothenate and CoA biosynthesis; Porphyrin metabolism; Terpenoid backbone biosynthesis; Carotenoid biosynthesis; Biosynthesis of various antibiotics; Biosynthesis of various plant secondary metabolites
